De Novo Triacylglycerol Biosynthesis TG(20:4(5Z,8Z,11Z,14Z)/15:0/22:5(4Z,7Z,10Z,13Z,16Z)) (SMP0024732, PW025607)

Organism: Homo sapiens
Category: Metabolic

Summary
A triglyceride (TG, triacylglycerol, TAG, or triacylglyceride) is an ester derived from glycerol and three fatty acids. Triglycerides are the main constituents of body fat in humans and other animals, as well as vegetable fat. They are also present in the blood to enable the bidirectional transference of adipose fat and blood glucose from the liver, and are a major component of human skin oils. (Wikipedia) De novo biosynthesis of triglycerides is also known as the phosphatidic acid pathway, and it is mainly associated with the liver and adipose tissue. All membrane-localized enzymes are coloured dark green in the image. First, dihydroxyacetone phosphate (or glycerone phosphate) from glycolysis is used by the cytosolic enzyme glycerol-3-phosphate dehydrogenase [NAD(+)] to synthesize sn-glycerol 3-phosphate. Second, the mitochondrial outer membrane enzyme glycerol-3-phosphate acyltransferase esterifies an acyl-group to the sn-1 position of sn-glycerol 3-phosphate to form 1-acyl-sn-glycerol 3-phosphate (lysophosphatidic acid or LPA). The next three steps are localized to the endoplasmic reticulum membrane. The enzyme 1-acyl-sn-glycerol-3-phosphate acyltransferase converts LPA into phosphatidic acid (1,2-diacyl-sn-glycerol 3-phosphate) by esterifying an acyl-group to the sn-2 position of the glycerol backbone. Next, magnesium-dependent phosphatidate phosphatase catalyzes the conversion of phosphatidic acid into diacylglycerol. Last, the enzyme diacylglycerol O-acyltransferase synthesizes triacylglycerol from diacylglycerol and a fatty acyl-CoA.

Proteins
Glycerol-3-phosphate acyltransferase 1, mitochondrial (GPAM, Q9HCL2); Glycerol-3-phosphate dehydrogenase [NAD(+)], cytoplasmic (GPD1, P21695); 1-acyl-sn-glycerol-3-phosphate acyltransferase alpha (AGPAT1, Q99943); Diacylglycerol O-acyltransferase 1 (DGAT1, O75907); Phosphatidate phosphatase LPIN1 (LPIN1, Q14693)

Metabolites
Arachidonyl-CoA; Coenzyme A; DG(20:4(5Z,8Z,11Z,14Z)/15:0/0:0); Dihydroxyacetone phosphate; Glycerol 3-phosphate; Hydrogen Ion; LPA(20:4(5Z,8Z,11Z,14Z)/0:0); NAD; NADH; Osbondoyl-CoA; PA(20:4(5Z,8Z,11Z,14Z)/15:0); Pentadecanoyl-CoA; Phosphate; TG(20:4(5Z,8Z,11Z,14Z)/15:0/22:5(4Z,7Z,10Z,13Z,16Z)); Water

Reactions and transport
1. NADH + Dihydroxyacetone phosphate + Hydrogen Ion => NAD + Glycerol 3-phosphate; enzyme: Glycerol-3-phosphate dehydrogenase [NAD(+)], cytoplasmic (GPD1)
2. Arachidonyl-CoA + Glycerol 3-phosphate => Coenzyme A + LPA(20:4(5Z,8Z,11Z,14Z)/0:0); enzyme: Glycerol-3-phosphate acyltransferase 1, mitochondrial (GPAM)
3. LPA(20:4(5Z,8Z,11Z,14Z)/0:0) + Pentadecanoyl-CoA => Coenzyme A + PA(20:4(5Z,8Z,11Z,14Z)/15:0); enzyme: 1-acyl-sn-glycerol-3-phosphate acyltransferase alpha (AGPAT1)
4. Water + PA(20:4(5Z,8Z,11Z,14Z)/15:0) => DG(20:4(5Z,8Z,11Z,14Z)/15:0/0:0) + Phosphate; enzyme: Phosphatidate phosphatase LPIN1 (LPIN1)
5. DG(20:4(5Z,8Z,11Z,14Z)/15:0/0:0) + Osbondoyl-CoA => Coenzyme A + TG(20:4(5Z,8Z,11Z,14Z)/15:0/22:5(4Z,7Z,10Z,13Z,16Z)); enzyme: Diacylglycerol O-acyltransferase 1 (DGAT1)

Linked pathways
Glycolysis via Dihydroxyacetone phosphate

References
PMID 18238778, PMID 21873652, PMID 16214399, PMID 8944226, PMID 24549054, PMID 7772607, PMID 14702039, PMID 17974005